# Metabolic pathways - Pedobacter riviphilus (part 2 of 7)
KEGG pathway prk01100
Organism: Pedobacter riviphilus (Prokaryotes > Bacteria > Bacteroidota > Pedobacter)
Derived from the reference map by orthology, which does not show that the pathway is active here.

## Pyrimidine ribonucleotide biosynthesis, UMP => UDP/UTP,CDP/CTP (module M00052, complete in this genome)
(1) UMP <=> UDP. ATP + UMP <=> ADP + UDP (R00158, EC 2.7.4.22). Catalysed by uridylate kinase: H9N25_18270.
(2) UDP <=> UTP. ATP + UDP <=> ADP + UTP (R00156, EC 2.7.4.6). Catalysed by nucleoside-diphosphate kinase: H9N25_23600.
(3) UTP <=> CTP. ATP + UTP + Ammonia <=> ADP + Orthophosphate + CTP (R00571, EC 6.3.4.2). Catalysed by CTP synthase: H9N25_07300. Alternatively: ATP + UTP + L-Glutamine + H2O <=> ADP + Orthophosphate + CTP + L-Glutamate (R00573, EC 6.3.4.2). Catalysed by CTP synthase: H9N25_07300.
(4) CTP <=> CDP. ATP + CDP <=> ADP + CTP (R00570, EC 2.7.4.6). Catalysed by nucleoside-diphosphate kinase: H9N25_23600.

## Pantothenate biosynthesis, valine/L-aspartate => pantothenate (module M00119, complete in this genome)
(1) L-Valine <=> 3-Methyl-2-oxobutanoic acid. Reaction R01214 (ilvE, H9N25_21620), as in step 5 of module M00019.
(2) 3-Methyl-2-oxobutanoic acid <=> 2-Dehydropantoate. 5,10-Methylenetetrahydrofolate + 3-Methyl-2-oxobutanoic acid + H2O <=> Tetrahydrofolate + 2-Dehydropantoate (R01226, EC 2.1.2.11). Catalysed by 3-methyl-2-oxobutanoate hydroxymethyltransferase: panB (H9N25_14800).
(3) 2-Dehydropantoate <=> (R)-Pantoate. (R)-Pantoate + NADP+ <=> 2-Dehydropantoate + NADPH + H+ (R02472, EC 1.1.1.169). Catalysed by 2-dehydropantoate 2-reductase: H9N25_20720.
(4) New starting compound: L-Aspartate <=> beta-Alanine. L-Aspartate <=> beta-Alanine + CO2 (R00489, EC 4.1.1.11). Catalysed by aspartate 1-decarboxylase: H9N25_21675.
(5) (R)-Pantoate + beta-Alanine <=> Pantothenate. ATP + (R)-Pantoate + beta-Alanine <=> AMP + Diphosphate + Pantothenate (R02473, EC 6.3.2.1). Catalysed by pantoate--beta-alanine ligase: H9N25_21670.

## Methionine degradation (module M00035, complete in this genome)
(1) L-Methionine <=> S-Adenosyl-L-methionine. Orthophosphate + Diphosphate + S-Adenosyl-L-methionine <=> ATP + L-Methionine + H2O (R00177, EC 2.5.1.6). Catalysed by S-adenosylmethionine synthetase: H9N25_21340.
(2) S-Adenosyl-L-methionine <=> S-Adenosyl-L-homocysteine. S-Adenosyl-L-methionine + DNA cytosine <=> S-Adenosyl-L-homocysteine + 5-Methylcytosine in DNA (R04858, EC 2.1.1.37). Catalysed by DNA (cytosine-5)-methyltransferase 1: dcm (H9N25_15860).
(3) S-Adenosyl-L-homocysteine <=> L-Homocysteine. S-Adenosyl-L-homocysteine + H2O <=> Adenosine + L-Homocysteine (R00192, EC 3.13.2.1). Catalysed by adenosylhomocysteinase: H9N25_23935.
(4) L-Serine + L-Homocysteine <=> L-Cystathionine. L-Serine + L-Homocysteine <=> L-Cystathionine + H2O (R01290, EC 4.2.1.22). Catalysed by cystathionine beta-synthase: H9N25_04675.

## Adenine ribonucleotide biosynthesis, IMP => ADP,ATP (module M00049, complete in this genome)
(1) IMP <=> N6-(1,2-Dicarboxyethyl)-AMP. GTP + IMP + L-Aspartate <=> GDP + Orthophosphate + N6-(1,2-Dicarboxyethyl)-AMP (R01135, EC 6.3.4.4). Catalysed by adenylosuccinate synthase: H9N25_14080.
(2) N6-(1,2-Dicarboxyethyl)-AMP <=> AMP. N6-(1,2-Dicarboxyethyl)-AMP <=> Fumarate + AMP (R01083, EC 4.3.2.2). Catalysed by adenylosuccinate lyase: purB (H9N25_06500).
(3) AMP <=> ADP. ATP + AMP <=> 2 ADP (R00127, EC 2.7.4.3). Catalysed by adenylate kinase: H9N25_15295.
(4) ADP <=> ATP. ATP + NDP <=> ADP + Nucleoside triphosphate (R00331, EC 2.7.4.6). Catalysed by nucleoside-diphosphate kinase: H9N25_23600.

## CMP-KDO biosynthesis, ribulose-5P => CMP-KDO (module M00063, complete in this genome)
(1) D-Ribulose 5-phosphate <=> D-Arabinose 5-phosphate. D-Arabinose 5-phosphate <=> D-Ribulose 5-phosphate (R01530, EC 5.3.1.13). Catalysed by arabinose-5-phosphate isomerase: H9N25_08920.
(2) D-Arabinose 5-phosphate <=> 3-Deoxy-D-manno-octulosonate 8-phosphate. 3-Deoxy-D-manno-octulosonate 8-phosphate + Orthophosphate <=> Phosphoenolpyruvate + D-Arabinose 5-phosphate + H2O (R03254, EC 2.5.1.55). Catalysed by 2-dehydro-3-deoxyphosphooctonate aldolase (KDO 8-P synthase): kdsA (H9N25_08930).
(3) 3-Deoxy-D-manno-octulosonate 8-phosphate <=> 3-Deoxy-D-manno-octulosonate. 3-Deoxy-D-manno-octulosonate 8-phosphate + H2O <=> 3-Deoxy-D-manno-octulosonate + Orthophosphate (R03350, EC 3.1.3.45). Catalysed by 3-deoxy-D-manno-octulosonate 8-phosphate phosphatase (KDO 8-P phosphatase): H9N25_03710.
(4) 3-Deoxy-D-manno-octulosonate <=> CMP-3-deoxy-D-manno-octulosonate. CTP + 3-Deoxy-D-manno-octulosonate <=> Diphosphate + CMP-3-deoxy-D-manno-octulosonate (R03351, EC 2.7.7.38). Catalysed by 3-deoxy-manno-octulosonate cytidylyltransferase (CMP-KDO synthetase): kdsB (H9N25_07325).

## Histidine degradation, histidine => N-formiminoglutamate => glutamate (module M00045, complete in this genome)
(1) L-Histidine <=> Urocanate. L-Histidine <=> Urocanate + Ammonia (R01168, EC 4.3.1.3). Catalysed by histidine ammonia-lyase: hutH (H9N25_21265).
(2) Urocanate <=> 4-Imidazolone-5-propanoate. 4-Imidazolone-5-propanoate <=> Urocanate + H2O (R02914, EC 4.2.1.49). Catalysed by urocanate hydratase: H9N25_21270.
(3) 4-Imidazolone-5-propanoate <=> N-Formimino-L-glutamate. 4-Imidazolone-5-propanoate + H2O <=> N-Formimino-L-glutamate (R02288, EC 3.5.2.7). Catalysed by imidazolonepropionase: H9N25_20425.
(4) N-Formimino-L-glutamate <=> N-Formyl-L-glutamate. Reaction R02286. No gene is listed for this step.
(5) N-Formyl-L-glutamate <=> L-Glutamate. Reaction R00525. No gene is listed for this step.
Alternative to steps 4-5: N-Formimino-L-glutamate <=> L-Glutamate. N-Formimino-L-glutamate + H2O <=> L-Glutamate + Formamide (R02285, EC 3.5.3.8). Catalysed by formiminoglutamase: H9N25_20430, H9N25_21595.

## Glycine cleavage system (module M00621, complete in this genome)
(1) Glycine + Lipoylprotein <=> [Protein]-S8-aminomethyldihydrolipoyllysine + CO2 (R03425, EC 1.4.4.2). Catalysed by glycine cleavage system P protein (glycine dehydrogenase): gcvP (H9N25_23975).
(2) [Protein]-S8-aminomethyldihydrolipoyllysine + Tetrahydrofolate <=> Dihydrolipoylprotein + 5,10-Methylenetetrahydrofolate + Ammonia (R04125, EC 2.1.2.10). Catalysed by glycine cleavage system T protein (aminomethyltransferase): gcvT (H9N25_22860).
(3) Dihydrolipoylprotein <=> Lipoylprotein. Dihydrolipoylprotein + NAD+ <=> Lipoylprotein + NADH + H+ (R03815, EC 1.8.1.4). Catalysed by dihydrolipoyl dehydrogenase: lpdA.
(4) From the substrate of step 2: Glycine + Tetrahydrofolate <=> Ammonia + 5,10-Methylenetetrahydrofolate. Glycine + Tetrahydrofolate + NAD+ <=> 5,10-Methylenetetrahydrofolate + Ammonia + CO2 + NADH + H+ (R01221, EC 1.4.1.27). Catalysed by glycine cleavage system P protein (glycine dehydrogenase): gcvP; dihydrolipoyl dehydrogenase: lpdA; glycine cleavage system T protein (aminomethyltransferase): gcvT; glycine cleavage system H protein: gcvH (H9N25_18320).

## Galactose degradation, Leloir pathway, galactose => alpha-D-glucose-1P (module M00632, complete in this genome)
(1) D-Galactose <=> alpha-D-Galactose (R10619, EC 5.1.3.3). Catalysed by aldose 1-epimerase: H9N25_07105, H9N25_08160.
(2) alpha-D-Galactose <=> alpha-D-Galactose 1-phosphate. ATP + alpha-D-Galactose <=> ADP + alpha-D-Galactose 1-phosphate (R01092, EC 2.7.1.6). Catalysed by galactokinase: H9N25_06410, H9N25_09305.
(3) alpha-D-Galactose 1-phosphate + UDP-glucose <=> UDP-alpha-D-galactose + D-Glucose 1-phosphate. UDP-glucose + alpha-D-Galactose 1-phosphate <=> D-Glucose 1-phosphate + UDP-alpha-D-galactose (R00955, EC 2.7.7.12). Catalysed by UDPglucose--hexose-1-phosphate uridylyltransferase: H9N25_06405.
(4) UDP-alpha-D-galactose <=> UDP-glucose. UDP-glucose <=> UDP-alpha-D-galactose (R00291, EC 5.1.3.2). Catalysed by UDP-glucose 4-epimerase: H9N25_08600, galE (H9N25_24200).

## Leucine biosynthesis, 2-oxoisovalerate => 2-oxoisocaproate (module M00432, complete in this genome)
(1) 3-Methyl-2-oxobutanoic acid + Acetyl-CoA <=> alpha-Isopropylmalate. alpha-Isopropylmalate + CoA <=> Acetyl-CoA + 3-Methyl-2-oxobutanoic acid + H2O (R01213, EC 2.3.3.13). Catalysed by 2-isopropylmalate synthase: H9N25_15415.
(2) alpha-Isopropylmalate => (2R,3S)-3-Isopropylmalate. alpha-Isopropylmalate <=> 2-Isopropylmaleate + H2O (R03968, EC 4.2.1.33). Catalysed by 3-isopropylmalate/(R)-2-methylmalate dehydratase large subunit: leuC (H9N25_15390); 3-isopropylmalate/(R)-2-methylmalate dehydratase small subunit: leuD (H9N25_15400). Then: (2R,3S)-3-Isopropylmalate <=> 2-Isopropylmaleate + H2O (R04001, EC 4.2.1.33). Catalysed by 3-isopropylmalate/(R)-2-methylmalate dehydratase large subunit: leuC; 3-isopropylmalate/(R)-2-methylmalate dehydratase small subunit: leuD.
(3) (2R,3S)-3-Isopropylmalate <=> 4-Methyl-2-oxopentanoate. (2R,3S)-3-Isopropylmalate + NAD+ <=> (2S)-2-Isopropyl-3-oxosuccinate + NADH + H+ (R04426, EC 1.1.1.85). Catalysed by 3-isopropylmalate dehydrogenase: leuB (H9N25_15410). Then: 4-Methyl-2-oxopentanoate + CO2 <=> (2S)-2-Isopropyl-3-oxosuccinate (R01652). Non-enzymatic.

## dTDP-L-Rha biosynthesis, Glc-1P => dTDP-L-Rha (module M00793, complete in this genome)
(1) D-Glucose 1-phosphate <=> dTDP-glucose. dTTP + D-Glucose 1-phosphate <=> Diphosphate + dTDP-glucose (R02328, EC 2.7.7.24). Catalysed by glucose-1-phosphate thymidylyltransferase: rfbA (H9N25_18615).
(2) dTDP-glucose <=> dTDP-4-oxo-6-deoxy-D-glucose. dTDP-glucose <=> dTDP-4-oxo-6-deoxy-D-glucose + H2O (R06513, EC 4.2.1.46). Catalysed by dTDP-glucose 4,6-dehydratase: rfbB (H9N25_18630), H9N25_24195.
(3) dTDP-4-oxo-6-deoxy-D-glucose <=> dTDP-4-dehydro-beta-L-rhamnose (R06514, EC 5.1.3.13). Catalysed by dTDP-4-dehydrorhamnose 3,5-epimerase: rfbC (H9N25_18625).
(4) dTDP-4-dehydro-beta-L-rhamnose <=> dTDP-L-rhamnose. dTDP-L-rhamnose + NADP+ <=> dTDP-4-dehydro-beta-L-rhamnose + NADPH + H+ (R02777, EC 1.1.1.133). Catalysed by dTDP-4-dehydrorhamnose reductase: rfbD (H9N25_18620).

## Lipoic acid biosynthesis, plants and bacteria, octanoyl-ACP => dihydrolipoyl-E2/H (module M00881, complete in this genome)
(1) Octanoyl-[acp] <=> [Lipoyl-carrier protein E2]-N6-octanoyl-L-lysine. Octanoyl-[acp] + Lipoyl-carrier protein E2 <=> [Lipoyl-carrier protein E2]-N6-octanoyl-L-lysine + Acyl-carrier protein (R12427, EC 2.3.1.181). Catalysed by lipoyl(octanoyl) transferase: lipB (H9N25_21545).
(2) [Lipoyl-carrier protein E2]-N6-octanoyl-L-lysine <=> Enzyme N6-(dihydrolipoyl)lysine. [Lipoyl-carrier protein E2]-N6-octanoyl-L-lysine + [Fe-S] cluster scaffold protein carrying a [4Fe-4S]2+ cluster + 2 S-Adenosyl-L-methionine + 2 Reduced [2Fe-2S] ferredoxin + 8 H+ <=> Enzyme N6-(dihydrolipoyl)lysine + [Fe-S] cluster scaffold protein + 2 Hydrogen sulfide + 4 Fe2+ + 2 L-Methionine + 2 5'-Deoxyadenosine + 2 Oxidized [2Fe-2S] ferredoxin (R12423, EC 2.8.1.8). Catalysed by lipoyl synthase: lipA (H9N25_23705).
(3) From the substrate of step 1: Octanoyl-[acp] <=> [Glycine cleavage system H]-N6-octanoyl-L-lysine. Octanoyl-[acp] + Glycine cleavage system H <=> [Glycine cleavage system H]-N6-octanoyl-L-lysine + Acyl-carrier protein (R12428, EC 2.3.1.181). Catalysed by lipoyl(octanoyl) transferase: lipB.
(4) [Glycine cleavage system H]-N6-octanoyl-L-lysine <=> Dihydrolipoylprotein. [Glycine cleavage system H]-N6-octanoyl-L-lysine + [Fe-S] cluster scaffold protein carrying a [4Fe-4S]2+ cluster + 2 S-Adenosyl-L-methionine + 2 Reduced [2Fe-2S] ferredoxin + 8 H+ <=> Dihydrolipoylprotein + [Fe-S] cluster scaffold protein + 2 Hydrogen sulfide + 4 Fe2+ + 2 L-Methionine + 2 5'-Deoxyadenosine + 2 Oxidized [2Fe-2S] ferredoxin (R12424, EC 2.8.1.8). Catalysed by lipoyl synthase: lipA.

## Guanine ribonucleotide degradation, GMP => Urate (module M00959, complete in this genome)
(1) GMP <=> Guanosine. GMP + H2O <=> Guanosine + Orthophosphate (R01227, EC 3.1.3.5). Catalysed by 5'-nucleotidase: H9N25_02510; 5'-nucleotidase: H9N25_10100.
(2) Guanosine <=> Guanine. Guanosine + Orthophosphate <=> Guanine + alpha-D-Ribose 1-phosphate (R02147, EC 2.4.2.1). Catalysed by purine-nucleoside phosphorylase: H9N25_16045; purine/pyrimidine-nucleoside phosphorylase: H9N25_11220.
(3) Guanine <=> Xanthine. Guanine + H2O <=> Xanthine + Ammonia (R01676, EC 3.5.4.3). Catalysed by guanine deaminase: H9N25_03245.
(4) Xanthine <=> Urate. Xanthine + NAD+ + H2O <=> Urate + NADH + H+ (R02103, EC 1.17.1.4). Catalysed by xanthine dehydrogenase YagR molybdenum-binding subunit: H9N25_08945; xanthine dehydrogenase YagS FAD-binding subunit: H9N25_08940; xanthine dehydrogenase YagT iron-sulfur-binding subunit: H9N25_08935.

## Astaxanthin biosynthesis, beta-carotene => astaxanthin (module M01044, complete in this genome)
(1) beta-Carotene <=> Echinenone. beta-Carotene + 2 Reduced acceptor + 2 Oxygen <=> Echinenone + 2 Acceptor + 3 H2O (R05345, EC 1.14.99.63). Catalysed by beta-carotene/zeaxanthin 4-ketolase: H9N25_24170.
(2) Echinenone <=> Canthaxanthin. Echinenone + 2 Reduced acceptor + 2 Oxygen <=> Canthaxanthin + 2 Acceptor + 3 H2O (R07563, EC 1.14.99.63). Catalysed by beta-carotene/zeaxanthin 4-ketolase: H9N25_24170.
(3) Canthaxanthin <=> Phoenicoxanthin. Canthaxanthin + 2 Reduced ferredoxin + H+ + Oxygen <=> Phoenicoxanthin + 2 Oxidized ferredoxin + H2O (R07568, EC 1.14.15.24). Catalysed by beta-carotene 3-hydroxylase: H9N25_23075.
(4) Phoenicoxanthin <=> Astaxanthin. Phoenicoxanthin + 2 Reduced ferredoxin + H+ + Oxygen <=> Astaxanthin + 2 Oxidized ferredoxin + H2O (R07572, EC 1.14.15.24). Catalysed by beta-carotene 3-hydroxylase: H9N25_23075.

## C10-C20 isoprenoid biosynthesis, bacteria (module M00364, complete in this genome)
(1) Dimethylallyl diphosphate + Isopentenyl diphosphate <=> Geranyl diphosphate. Dimethylallyl diphosphate + Isopentenyl diphosphate <=> Diphosphate + Geranyl diphosphate (R01658, EC 2.5.1.1). Catalysed by geranylgeranyl diphosphate synthase, type II: H9N25_11075.
(2) Geranyl diphosphate + Isopentenyl diphosphate <=> trans,trans-Farnesyl diphosphate. Geranyl diphosphate + Isopentenyl diphosphate <=> Diphosphate + trans,trans-Farnesyl diphosphate (R02003, EC 2.5.1.10). Catalysed by geranylgeranyl diphosphate synthase, type II: H9N25_11075.
(3) trans,trans-Farnesyl diphosphate + Isopentenyl diphosphate <=> Geranylgeranyl diphosphate. trans,trans-Farnesyl diphosphate + Isopentenyl diphosphate <=> Diphosphate + Geranylgeranyl diphosphate (R02061, EC 2.5.1.29). Catalysed by geranylgeranyl diphosphate synthase, type II: H9N25_11075.

## Proline biosynthesis, glutamate => proline (module M00015, complete in this genome)
(1) L-Glutamate <=> L-Glutamyl 5-phosphate. ATP + L-Glutamate <=> ADP + L-Glutamyl 5-phosphate (R00239, EC 2.7.2.11). Catalysed by glutamate 5-kinase: proB (H9N25_19925).
(2) L-Glutamyl 5-phosphate <=> L-Glutamate 5-semialdehyde. L-Glutamate 5-semialdehyde + Orthophosphate + NADP+ <=> L-Glutamyl 5-phosphate + NADPH + H+ (R03313, EC 1.2.1.41). Catalysed by glutamate-5-semialdehyde dehydrogenase: H9N25_19920.
(3) L-Glutamate 5-semialdehyde <=> (S)-1-Pyrroline-5-carboxylate. L-Glutamate 5-semialdehyde <=> (S)-1-Pyrroline-5-carboxylate + H2O (R03314). Non-enzymatic.
(4) (S)-1-Pyrroline-5-carboxylate <=> L-Proline. L-Proline + NADP+ <=> (S)-1-Pyrroline-5-carboxylate + NADPH + H+ (R01251, EC 1.5.1.2). Catalysed by pyrroline-5-carboxylate reductase: proC (H9N25_17875).

## Phosphatidylcholine (PC) biosynthesis, PE => PC (module M00091, complete in this genome)
(1) Phosphatidylethanolamine <=> Phosphatidyl-N-methylethanolamine. S-Adenosyl-L-methionine + Phosphatidylethanolamine <=> S-Adenosyl-L-homocysteine + Phosphatidyl-N-methylethanolamine (R02056, EC 2.1.1.17). Catalysed by phosphatidylethanolamine/phosphatidyl-N-methylethanolamine N-methyltransferase: H9N25_23770.
(2) Phosphatidyl-N-methylethanolamine <=> Phosphatidyl-N-dimethylethanolamine. S-Adenosyl-L-methionine + Phosphatidyl-N-methylethanolamine <=> S-Adenosyl-L-homocysteine + Phosphatidyl-N-dimethylethanolamine (R03424, EC 2.1.1.71). Catalysed by phosphatidylethanolamine/phosphatidyl-N-methylethanolamine N-methyltransferase: H9N25_23770.
(3) Phosphatidyl-N-dimethylethanolamine <=> Phosphatidylcholine. S-Adenosyl-L-methionine + Phosphatidyl-N-dimethylethanolamine <=> S-Adenosyl-L-homocysteine + Phosphatidylcholine (R01320, EC 2.1.1.71). Catalysed by phosphatidylethanolamine/phosphatidyl-N-methylethanolamine N-methyltransferase: H9N25_23770.

## Phosphatidylethanolamine (PE) biosynthesis, PA => PS => PE (module M00093, complete in this genome)
(1) Phosphatidate <=> CDP-diacylglycerol. CTP + Phosphatidate <=> Diphosphate + CDP-diacylglycerol (R01799, EC 2.7.7.41). Catalysed by phosphatidate cytidylyltransferase: H9N25_20145.
(2) CDP-diacylglycerol <=> Phosphatidylserine. CDP-diacylglycerol + L-Serine <=> CMP + Phosphatidylserine (R01800, EC 2.7.8.8). Catalysed by CDP-diacylglycerol---serine O-phosphatidyltransferase: pssA (H9N25_04725).
(3) Phosphatidylserine <=> Phosphatidylethanolamine. Phosphatidylserine <=> Phosphatidylethanolamine + CO2 (R02055, EC 4.1.1.65). Catalysed by phosphatidylserine decarboxylase: H9N25_19980.

## Glycogen biosynthesis, glucose-1P => glycogen/starch (module M00854, complete in this genome)
(1) D-Glucose 1-phosphate <=> UDP-glucose. Reaction R00289. No gene is listed for this step.
(2) UDP-glucose <=> Amylose. Reaction R00292. No gene is listed for this step.
(3) From the substrate of step 1: D-Glucose 1-phosphate <=> ADP-glucose. ATP + D-Glucose 1-phosphate <=> Diphosphate + ADP-glucose (R00948, EC 2.7.7.27). Catalysed by glucose-1-phosphate adenylyltransferase: H9N25_04440.
(4) ADP-glucose <=> Amylose. ADP-glucose + Amylose <=> ADP + Amylose (R02421, EC 2.4.1.21). Catalysed by starch synthase: H9N25_21665.
(5) Amylose <=> Starch (R02110, EC 2.4.1.18). Catalysed by 1,4-alpha-glucan branching enzyme: glgB (H9N25_02475).

## GDP-Man biosynthesis, Fru-6P => GDP-Man (module M01000, complete in this genome)
(1) D-Fructose 6-phosphate <=> D-Mannose 6-phosphate. D-Mannose 6-phosphate <=> D-Fructose 6-phosphate (R00772, EC 5.3.1.8). Catalysed by mannose-6-phosphate isomerase: H9N25_01465.
(2) D-Mannose 6-phosphate <=> D-Mannose 1-phosphate (R01818, EC 5.4.2.8). Catalysed by phosphomannomutase: glmM (H9N25_12685).
(3) D-Mannose 1-phosphate <=> GDP-mannose. GTP + D-Mannose 1-phosphate <=> Diphosphate + GDP-mannose (R00885, EC 2.7.7.13). Catalysed by mannose-1-phosphate guanylyltransferase: H9N25_08915, H9N25_18540.

## Phosphate acetyltransferase-acetate kinase pathway, acetyl-CoA => acetate (module M00579, complete in this genome)
(1) Acetyl-CoA <=> Acetyl phosphate. Acetyl-CoA + Orthophosphate <=> CoA + Acetyl phosphate (R00230, EC 2.3.1.8). Catalysed by phosphate acetyltransferase: pta (H9N25_09985).
(2) Acetyl phosphate <=> Acetate. ATP + Acetate <=> ADP + Acetyl phosphate (R00315, EC 2.7.2.1). Catalysed by acetate kinase: H9N25_09990.

## Proline degradation, proline => glutamate (module M00970, complete in this genome)
(1) L-Proline <=> (S)-1-Pyrroline-5-carboxylate. L-Proline + Quinone <=> (S)-1-Pyrroline-5-carboxylate + Hydroquinone (R01253, EC 1.5.5.2). Catalysed by proline dehydrogenase: H9N25_11980.
(2) (S)-1-Pyrroline-5-carboxylate <=> L-Glutamate 5-semialdehyde. L-Glutamate 5-semialdehyde <=> (S)-1-Pyrroline-5-carboxylate + H2O (R03314). Non-enzymatic.
(3) L-Glutamate 5-semialdehyde <=> L-Glutamate. L-Glutamate 5-semialdehyde + NADP+ + H2O <=> L-Glutamate + NADPH + H+ (R13148, EC 1.2.1.88). Catalysed by 1-pyrroline-5-carboxylate dehydrogenase: pruA (H9N25_16150).

## GDP-L-Fuc biosynthesis, GDP-Man => GDP-L-Fuc (module M01016, complete in this genome)
(1) GDP-mannose <=> GDP-4-dehydro-6-deoxy-D-mannose. GDP-mannose <=> GDP-4-dehydro-6-deoxy-D-mannose + H2O (R00888, EC 4.2.1.47). Catalysed by GDPmannose 4,6-dehydratase: gmd (H9N25_18590).
(2) GDP-4-dehydro-6-deoxy-D-mannose <=> GDP-L-fucose. GDP-L-fucose + NADP+ <=> GDP-4-dehydro-6-deoxy-D-mannose + NADPH + H+ (R05692, EC 1.1.1.271). Catalysed by GDP-L-fucose synthase: H9N25_18585, H9N25_18990.

## UDP-GlcA/GalA biosynthesis, UDP-Glc => UDP-GlcA => UDP-GalA (module M00999, complete in this genome)
(1) UDP-glucose <=> UDP-glucuronate. UDP-glucose + H2O + 2 NAD+ <=> UDP-glucuronate + 2 NADH + 2 H+ (R00286, EC 1.1.1.22). Catalysed by UDPglucose 6-dehydrogenase: H9N25_24190.
(2) UDP-glucuronate <=> UDP-D-galacturonate (R01385, EC 5.1.3.6). Catalysed by UDP-glucuronate 4-epimerase: H9N25_07800.

## De novo purine biosynthesis, PRPP + glutamine => IMP (module M00048, partly present)
(1) 5-Phospho-alpha-D-ribose 1-diphosphate + L-Glutamine <=> 5-Phosphoribosylamine. 5-Phosphoribosylamine + Diphosphate + L-Glutamate <=> L-Glutamine + 5-Phospho-alpha-D-ribose 1-diphosphate + H2O (R01072, EC 2.4.2.14). Catalysed by amidophosphoribosyltransferase: H9N25_14615.
(2) 5-Phosphoribosylamine <=> 5'-Phosphoribosylglycinamide. ATP + 5-Phosphoribosylamine + Glycine <=> ADP + Orthophosphate + 5'-Phosphoribosylglycinamide (R04144, EC 6.3.4.13). Catalysed by phosphoribosylamine---glycine ligase: purD (H9N25_21575).
(3) 5'-Phosphoribosylglycinamide <=> 5'-Phosphoribosyl-N-formylglycinamide. 10-Formyltetrahydrofolate + 5'-Phosphoribosylglycinamide <=> Tetrahydrofolate + 5'-Phosphoribosyl-N-formylglycinamide (R04325, EC 2.1.2.2). Catalysed by phosphoribosylglycinamide formyltransferase 1: H9N25_02960.
(4) 5'-Phosphoribosyl-N-formylglycinamide <=> 2-(Formamido)-N1-(5'-phosphoribosyl)acetamidine. Reaction R04463. No gene is listed for this step.
(5) 2-(Formamido)-N1-(5'-phosphoribosyl)acetamidine <=> Aminoimidazole ribotide. ATP + 2-(Formamido)-N1-(5'-phosphoribosyl)acetamidine <=> ADP + Orthophosphate + Aminoimidazole ribotide (R04208, EC 6.3.3.1). Catalysed by phosphoribosylformylglycinamidine cyclo-ligase: H9N25_05515.
(6) Aminoimidazole ribotide <=> 5-Carboxyamino-1-(5-phospho-D-ribosyl)imidazole. ATP + Aminoimidazole ribotide + HCO3- <=> ADP + Orthophosphate + 5-Carboxyamino-1-(5-phospho-D-ribosyl)imidazole (R07404, EC 6.3.4.18). Catalysed by 5-(carboxyamino)imidazole ribonucleotide synthase: H9N25_07580.
(7) 5-Carboxyamino-1-(5-phospho-D-ribosyl)imidazole <=> 1-(5-Phospho-D-ribosyl)-5-amino-4-imidazolecarboxylate (R07405, EC 5.4.99.18). Catalysed by 5-(carboxyamino)imidazole ribonucleotide mutase: purE (H9N25_07575).
(8) 1-(5-Phospho-D-ribosyl)-5-amino-4-imidazolecarboxylate <=> 1-(5'-Phosphoribosyl)-5-amino-4-(N-succinocarboxamide)-imidazole. ATP + 1-(5-Phospho-D-ribosyl)-5-amino-4-imidazolecarboxylate + L-Aspartate <=> ADP + Orthophosphate + 1-(5'-Phosphoribosyl)-5-amino-4-(N-succinocarboxamide)-imidazole (R04591, EC 6.3.2.6). Catalysed by phosphoribosylaminoimidazole-succinocarboxamide synthase: H9N25_09720.
(9) 1-(5'-Phosphoribosyl)-5-amino-4-(N-succinocarboxamide)-imidazole <=> 1-(5'-Phosphoribosyl)-5-amino-4-imidazolecarboxamide. 1-(5'-Phosphoribosyl)-5-amino-4-(N-succinocarboxamide)-imidazole <=> Fumarate + 1-(5'-Phosphoribosyl)-5-amino-4-imidazolecarboxamide (R04559, EC 4.3.2.2). Catalysed by adenylosuccinate lyase: purB.
(10) 1-(5'-Phosphoribosyl)-5-amino-4-imidazolecarboxamide <=> 1-(5'-Phosphoribosyl)-5-formamido-4-imidazolecarboxamide. 10-Formyltetrahydrofolate + 1-(5'-Phosphoribosyl)-5-amino-4-imidazolecarboxamide <=> Tetrahydrofolate + 1-(5'-Phosphoribosyl)-5-formamido-4-imidazolecarboxamide (R04560, EC 2.1.2.3). Catalysed by phosphoribosylaminoimidazolecarboxamide formyltransferase / IMP cyclohydrolase: purH (H9N25_02945).
(11) 1-(5'-Phosphoribosyl)-5-formamido-4-imidazolecarboxamide <=> IMP. IMP + H2O <=> 1-(5'-Phosphoribosyl)-5-formamido-4-imidazolecarboxamide (R01127, EC 3.5.4.10). Catalysed by phosphoribosylaminoimidazolecarboxamide formyltransferase / IMP cyclohydrolase: purH.

## Glycolysis (Embden-Meyerhof pathway), glucose => pyruvate (module M00001, partly present)
(1) alpha-D-Glucose <=> alpha-D-Glucose 6-phosphate. ATP + alpha-D-Glucose <=> ADP + alpha-D-Glucose 6-phosphate (R01786, EC 2.7.1.2). Catalysed by glucokinase: H9N25_11605. Alternatively: Polyphosphate + alpha-D-Glucose <=> Polyphosphate + alpha-D-Glucose 6-phosphate (R02189, EC 2.7.1.63). Catalysed by polyphosphate glucokinase: H9N25_09005.
(2) alpha-D-Glucose 6-phosphate <=> D-Fructose 6-phosphate. Reaction R13199 (pgi), as in step 9 of module M00004.
(3) D-Fructose 6-phosphate <=> D-Fructose 1,6-bisphosphate. ATP + D-Fructose 6-phosphate <=> ADP + D-Fructose 1,6-bisphosphate (R00756, EC 2.7.1.11). Catalysed by 6-phosphofructokinase 1: pfkA (H9N25_02535), pfkA (H9N25_20030).
(4) D-Fructose 1,6-bisphosphate <=> Glycerone phosphate + D-Glyceraldehyde 3-phosphate (R01068, EC 4.1.2.13). Catalysed by fructose-bisphosphate aldolase, class II: fbaA (H9N25_12640).
(5) Glycerone phosphate <=> D-Glyceraldehyde 3-phosphate. D-Glyceraldehyde 3-phosphate <=> Glycerone phosphate (R01015, EC 5.3.1.1). Catalysed by triosephosphate isomerase (TIM): H9N25_11310.
(6) D-Glyceraldehyde 3-phosphate <=> 3-Phospho-D-glyceroyl phosphate. D-Glyceraldehyde 3-phosphate + Orthophosphate + NAD+ <=> 3-Phospho-D-glyceroyl phosphate + NADH + H+ (R01061, EC 1.2.1.12). Catalysed by glyceraldehyde 3-phosphate dehydrogenase (phosphorylating): gap (H9N25_02190), gap (H9N25_02525).
(7) 3-Phospho-D-glyceroyl phosphate <=> 3-Phospho-D-glycerate. Reaction R01512. No gene is listed for this step.
(8) 3-Phospho-D-glycerate <=> 2-Phospho-D-glycerate. 2-Phospho-D-glycerate <=> 3-Phospho-D-glycerate (R01518, EC 5.4.2.11, 5.4.2.12). Catalysed by 2,3-bisphosphoglycerate-dependent phosphoglycerate mutase: gpmA (H9N25_16205); 2,3-bisphosphoglycerate-independent phosphoglycerate mutase: H9N25_14115.
(9) 2-Phospho-D-glycerate <=> Phosphoenolpyruvate. 2-Phospho-D-glycerate <=> Phosphoenolpyruvate + H2O (R00658, EC 4.2.1.11). Catalysed by enolase 1/2/3: eno (H9N25_15030).
(10) Phosphoenolpyruvate <=> Pyruvate. ATP + Pyruvate <=> ADP + Phosphoenolpyruvate (R00200, EC 2.7.1.40). Catalysed by pyruvate kinase: pyk (H9N25_18075).

## Reductive pentose phosphate cycle (Calvin cycle) (module M00165, partly present)
(1) CO2 + D-Ribulose 1,5-bisphosphate <=> 3-Phospho-D-glycerate. Reaction R00024. No gene is listed for this step.
(2) 3-Phospho-D-glycerate <=> 3-Phospho-D-glyceroyl phosphate. Reaction R01512. No gene is listed for this step.
(3) 3-Phospho-D-glyceroyl phosphate <=> D-Glyceraldehyde 3-phosphate. Reaction R01061 (gap), as in step 6 of module M00001.
(4) D-Glyceraldehyde 3-phosphate <=> Glycerone phosphate. Reaction R01015 (H9N25_11310), as in step 5 of module M00001.
(5) D-Glyceraldehyde 3-phosphate + Glycerone phosphate <=> D-Fructose 1,6-bisphosphate. Reaction R01068 (fbaA), as in step 4 of module M00001.
(6) D-Fructose 1,6-bisphosphate <=> D-Fructose 6-phosphate. D-Fructose 1,6-bisphosphate + H2O <=> D-Fructose 6-phosphate + Orthophosphate (R00762, EC 3.1.3.11). Catalysed by fructose-1,6-bisphosphatase I: fbp (H9N25_05560).
(7) D-Fructose 6-phosphate + D-Glyceraldehyde 3-phosphate <=> D-Erythrose 4-phosphate + D-Xylulose 5-phosphate. Reaction R01067 (H9N25_14750, H9N25_14755), as in step 8 of module M00004.
(8) D-Erythrose 4-phosphate + Glycerone phosphate <=> Sedoheptulose 1,7-bisphosphate. Sedoheptulose 1,7-bisphosphate <=> Glycerone phosphate + D-Erythrose 4-phosphate (R01829, EC 4.1.2.13). Catalysed by fructose-bisphosphate aldolase, class II: fbaA.
(9) From the product of step 7: D-Erythrose 4-phosphate + D-Fructose 6-phosphate <=> Sedoheptulose 7-phosphate + D-Glyceraldehyde 3-phosphate. Reaction R08575 (fsa), as in step 7 of module M00004.
(10) From the product of step 8: Sedoheptulose 1,7-bisphosphate <=> Sedoheptulose 7-phosphate. Reaction R01845. No gene is listed for this step.
(11) Sedoheptulose 7-phosphate + D-Glyceraldehyde 3-phosphate <=> D-Ribose 5-phosphate + D-Xylulose 5-phosphate. Reaction R01641 (H9N25_14750, H9N25_14755), as in step 6 of module M00004.
(12) D-Ribose 5-phosphate <=> D-Ribulose 5-phosphate. Reaction R01056 (rpiA, rpiB), as in step 5 of module M00004.
(13) From the product of step 11: D-Xylulose 5-phosphate <=> D-Ribulose 5-phosphate. Reaction R01529 (H9N25_09755), as in step 4 of module M00004.
(14) D-Ribulose 5-phosphate <=> D-Ribulose 1,5-bisphosphate. Reaction R01523. No gene is listed for this step.

## KDO2-lipid A biosynthesis, Raetz pathway, LpxL-LpxM type (module M00060, partly present)
(1) UDP-N-acetyl-alpha-D-glucosamine <=> UDP-3-O-(3-hydroxytetradecanoyl)-N-acetylglucosamine. (3R)-3-Hydroxytetradecanoyl-[acyl-carrier protein] + UDP-N-acetyl-alpha-D-glucosamine <=> Acyl-carrier protein + UDP-3-O-(3-hydroxytetradecanoyl)-N-acetylglucosamine (R04567, EC 2.3.1.129). Catalysed by UDP-N-acetylglucosamine acyltransferase: lpxA (H9N25_20465).
(2) UDP-3-O-(3-hydroxytetradecanoyl)-N-acetylglucosamine <=> UDP-3-O-(3-hydroxytetradecanoyl)-D-glucosamine. UDP-3-O-(3-hydroxytetradecanoyl)-N-acetylglucosamine + H2O <=> UDP-3-O-(3-hydroxytetradecanoyl)-D-glucosamine + Acetate (R04587, EC 3.5.1.108). Catalysed by UDP-3-O-[3-hydroxymyristoyl] N-acetylglucosamine deacetylase / 3-hydroxyacyl-[acyl-carrier-protein] dehydratase: H9N25_20470.
(3) UDP-3-O-(3-hydroxytetradecanoyl)-D-glucosamine <=> UDP-2,3-bis(3-hydroxytetradecanoyl)glucosamine. UDP-3-O-(3-hydroxytetradecanoyl)-D-glucosamine + (3R)-3-Hydroxytetradecanoyl-[acyl-carrier protein] <=> UDP-2,3-bis(3-hydroxytetradecanoyl)glucosamine + Acyl-carrier protein (R04550, EC 2.3.1.191). Catalysed by UDP-3-O-[3-hydroxymyristoyl] glucosamine N-acyltransferase: lpxD (H9N25_20475).
(4) UDP-2,3-bis(3-hydroxytetradecanoyl)glucosamine <=> Lipid X. UDP-2,3-bis(3-hydroxytetradecanoyl)glucosamine + H2O <=> UMP + Lipid X (R04549, EC 3.6.1.54). Catalysed by UDP-2,3-diacylglucosamine hydrolase: H9N25_21035.
(5) UDP-2,3-bis(3-hydroxytetradecanoyl)glucosamine + Lipid X <=> Lipid A disaccharide. UDP-2,3-bis(3-hydroxytetradecanoyl)glucosamine + Lipid X <=> UDP + Lipid A disaccharide (R04606, EC 2.4.1.182). Catalysed by lipid-A-disaccharide synthase: lpxB (H9N25_15825).
(6) Lipid A disaccharide <=> 2,3,2'3'-Tetrakis(3-hydroxytetradecanoyl)-D-glucosaminyl-1,6-beta-D-glucosamine 1,4'-bisphosphate. ATP + Lipid A disaccharide <=> ADP + 2,3,2'3'-Tetrakis(3-hydroxytetradecanoyl)-D-glucosaminyl-1,6-beta-D-glucosamine 1,4'-bisphosphate (R04657, EC 2.7.1.130). Catalysed by tetraacyldisaccharide 4'-kinase: lpxK (H9N25_16050).
(7) 2,3,2'3'-Tetrakis(3-hydroxytetradecanoyl)-D-glucosaminyl-1,6-beta-D-glucosamine 1,4'-bisphosphate <=> 3-Deoxy-D-manno-octulosonyl-lipid IV(A). 2,3,2'3'-Tetrakis(3-hydroxytetradecanoyl)-D-glucosaminyl-1,6-beta-D-glucosamine 1,4'-bisphosphate + CMP-3-deoxy-D-manno-octulosonate <=> 3-Deoxy-D-manno-octulosonyl-lipid IV(A) + CMP (R04658, EC 2.4.99.12). Catalysed by 3-deoxy-D-manno-octulosonic-acid transferase: H9N25_24185.
